Campylobacter_jejuni_subsp._jejuni_NCTC_11168_SEED_model (dengxiao01/model_contorl): Exchange and demand reactions
Organism: Campylobacter jejuni subsp. jejuni NCTC 11168 = ATCC 700819
7 reactions.

Boundary reactions, extracellular region, both ways: H(+); L methionine R oxide; L-methionine S-oxide; L-leucine; D-galactose; Pb2+.
Boundary reactions, cytoplasm, both ways: BIOMASS.